4-hydroxybenzoate biosynthesis III (plants) in Lachnobacterium bovis NK4B19
Subsystem of Lachnobacterium_bovis_NK4B19_[LacbovNK4B19_FD]-draft (thh32/MiMiC2), a genome-scale metabolic model of Lachnobacterium bovis NK4B19. It holds 37 reactions and 2 genes.

- NAD + (S)-3-Hydroxybutyryl-CoA <=> H+ + NADH + Acetoacetyl-CoA in the cytosol. (S)-3-Hydroxybutanoyl-CoA:NAD+ oxidoreductase (EC 1.1.1.35), encoded by scaffold00006_20334_19495.
- NAD + (S)-3-Hydroxyhexadecanoyl-CoA <=> H+ + NADH + 3-Oxopalmitoyl-CoA in the cytosol. (S)-3-Hydroxyhexadecanoyl-CoA:NAD+ oxidoreductase (EC 1.1.1.35), encoded by scaffold00006_20334_19495.
- Acetyl-CoA + Myristoyl-CoA <=> CoA + 3-Oxopalmitoyl-CoA in the cytosol. myristoyl-CoA:acetylCoA C-myristoyltransferase (EC 2.3.1.16), encoded by scaffold00006_21647_20463.
- NAD + (S)-3-Hydroxydodecanoyl-CoA <=> H+ + NADH + 3-Oxododecanoyl-CoA in the cytosol. (S)-3-Hydroxydodecanoyl-CoA:NAD+ oxidoreductase (EC 1.1.1.35), encoded by scaffold00006_20334_19495.
- Acetyl-CoA + Decanoyl-CoA <=> CoA + 3-Oxododecanoyl-CoA in the cytosol. Decanoyl-CoA:acetyl-CoA C-acyltransferase (EC 2.3.1.16), encoded by scaffold00006_21647_20463.
- NAD + (S)-Hydroxydecanoyl-CoA <=> H+ + NADH + 3-Oxodecanoyl-CoA in the cytosol. (S)-Hydroxydecanoyl-CoA:NAD+ oxidoreductase (EC 1.1.1.35), encoded by scaffold00006_20334_19495.
- Acetyl-CoA + Octanoyl-CoA <=> CoA + 3-Oxodecanoyl-CoA in the cytosol. Octanoyl-CoA:acetyl-CoA C-acyltransferase (EC 2.3.1.16), encoded by scaffold00006_21647_20463.
- NAD + (S)-Hydroxyoctanoyl-CoA <=> H+ + NADH + 3-Oxooctanoyl-CoA in the cytosol. (S)-Hydroxyoctanoyl-CoA:NAD+ oxidoreductase (EC 1.1.1.35), encoded by scaffold00006_20334_19495.
- Acetyl-CoA + Hexanoyl-CoA <=> CoA + 3-Oxooctanoyl-CoA in the cytosol. Hexanoyl-CoA:acetyl-CoA C-acyltransferase (EC 2.3.1.16), encoded by scaffold00006_21647_20463.
- NAD + (S)-Hydroxyhexanoyl-CoA <=> H+ + NADH + 3-Oxohexanoyl-CoA in the cytosol. (S)-Hydroxyhexanoyl-CoA:NAD+ oxidoreductase (EC 1.1.1.35), encoded by scaffold00006_20334_19495.
- Acetyl-CoA + Butyryl-CoA <=> CoA + 3-Oxohexanoyl-CoA in the cytosol. butanoyl-CoA:acetyl-CoA C-butanoyltransferase (EC 2.3.1.16), encoded by scaffold00006_21647_20463.
- NAD + 3alpha,7alpha,24-Trihydroxy-5beta-cholestanoyl-CoA <=> H+ + NADH + 3alpha,7alpha-Dihydroxy-5beta-24-oxocholestanoyl-CoA in the cytosol. 3alpha,7alpha,24-trihydroxy-5beta-cholestanoyl-CoA:NAD+ oxidoreductase (EC 1.1.1.35), encoded by scaffold00006_20334_19495.
- CoA + 3alpha,7alpha-Dihydroxy-5beta-24-oxocholestanoyl-CoA => Propionyl-CoA + Chenodeoxyglycocholoyl-CoA in the cytosol. acetyl-CoA C-acyltransferase, putative / 3-ketoacyl-CoA thiolase, putative (EC 2.3.1.16), encoded by scaffold00006_21647_20463.
- Acetyl-CoA + Propionyl-CoA <=> CoA + 2-Methylacetoacetyl-CoA in the cytosol. acetyl-CoA:propanoyl-CoA 2-C-acetyltransferase (EC 2.3.1.16), encoded by scaffold00006_21647_20463.
- NAD + 3alpha,7alpha,12alpha,24-Tetrahydroxy-5beta-cholestanoyl-CoA <=> H+ + NADH + 3alpha,7alpha,12alpha-Trihydroxy-5beta-24-oxocholestanoyl-CoA in the cytosol. 3alpha,7alpha,12alpha,24-tetrahydroxy-5beta-cholestanoyl-CoA:NAD+ oxidoreductase (EC 1.1.1.35), encoded by scaffold00006_20334_19495.
- NAD + (24R,25R)-3alpha,7alpha,12alpha,24-Tetrahydroxy-5beta-cholestan-26- oyl-CoA <=> H+ + NADH + 3alpha,7alpha,12alpha-Trihydroxy-5beta-24-oxocholestanoyl-CoA in the cytosol. 3alpha,7alpha,12alpha,24-tetrahydroxy-5beta-cholestanoyl-CoA:NAD+ oxidoreductase (EC 1.1.1.35), encoded by scaffold00006_20334_19495.
- CoA + Benzoyl acetyl-CoA <=> H+ + Acetyl-CoA + Benzoyl-CoA in the cytosol. rxn03796 (EC 2.3.1.16), encoded by scaffold00006_21647_20463.
- Acetyl-CoA + Acyl-CoA <=> CoA + 3-Oxoacyl-CoA in the cytosol. Acyl-CoA:acetyl-CoA C-acyltransferase (EC 2.3.1.16), encoded by scaffold00006_21647_20463.
- NAD + (S)-3-Hydroxyacyl-CoA <=> H+ + NADH + 3-Oxoacyl-CoA in the cytosol. (3S)-3-Hydroxyacyl-CoA:NAD+ oxidoreductase (EC 1.1.1.35), encoded by scaffold00006_20334_19495.
- Acetyl-CoA + Lauroyl-CoA <=> CoA + 3-Oxotetradecanoyl-CoA in the cytosol. Lauroyl-CoA:acetyl-CoA C-acyltransferase (EC 2.3.1.16), encoded by scaffold00006_21647_20463.
- H+ + NADH + 3-Oxotetradecanoyl-CoA => NAD + (S)-3-Hydroxytetradecanoyl-CoA in the cytosol. (S)-3-Hydroxytetradecanoyl-CoA:NAD+ oxidoreductase (EC 1.1.1.35), encoded by scaffold00006_20334_19495.
- Acetyl-CoA + OPC6-CoA <=> CoA + 3-Oxo-OPC8-CoA in the cytosol. rxn07681 (EC 2.3.1.16), encoded by scaffold00006_21647_20463.
- NAD + 3-Hydroxy-OPC8-CoA <=> H+ + NADH + 3-Oxo-OPC8-CoA in the cytosol. rxn07680 (EC 1.1.1.35), encoded by scaffold00006_20334_19495.
- Acetyl-CoA + OPC4-CoA <=> CoA + 3-Oxo-OPC6-CoA in the cytosol. rxn07685 (EC 2.3.1.16), encoded by scaffold00006_21647_20463.
- NAD + 3-Hydroxy-OPC6-CoA <=> H+ + NADH + 3-Oxo-OPC6-CoA in the cytosol. rxn07684 (EC 1.1.1.35), encoded by scaffold00006_20334_19495.
- Acetyl-CoA + (+)-7-Isojasmonic acid CoA <=> CoA + 3-Oxo-OPC4-CoA in the cytosol. rxn07689 (EC 2.3.1.16), encoded by scaffold00006_21647_20463.
- NAD + 3-Hydroxy-OPC4-CoA <=> H+ + NADH + 3-Oxo-OPC4-CoA in the cytosol. rxn07688 (EC 1.1.1.35), encoded by scaffold00006_20334_19495.
- Acetyl-CoA + (4Z,7Z,10Z,13Z,16Z,19Z)-Docosahexaenoyl-CoA <=> CoA + (6Z,9Z,12Z,15Z,18Z,21Z)-3-Oxotetracosahexa-6,9,12,15,18,21-enoyl-CoA in the cytosol. rxn07727 (EC 2.3.1.16), encoded by scaffold00006_21647_20463.
- Acetyl-CoA + (4Z,7Z,10Z,13Z,16Z)-Docosapentaenoyl-CoA <=> CoA + (6Z,9Z,12Z,15Z,18Z)-3-Oxotetracosapenta-6,9,12,15,18-enoyl-CoA in the cytosol. rxn07743 (EC 2.3.1.16), encoded by scaffold00006_21647_20463.
- CoA + 7-Methyl-3-oxo-6-octenoyl-CoA <=> Acetyl-CoA + 5-Methylhex-4-enoyl-CoA in the cytosol. 7-methyl-3-oxo-6-octenoyl-CoA:acetyl-CoA C-acyltransferase (EC 2.3.1.16), encoded by scaffold00006_21647_20463.
- CoA + 5-Methyl-3-oxo-4-hexenoyl-CoA <=> H+ + Acetyl-CoA + Dimethylacryloyl-CoA in the cytosol. 3-methylcrotonyl-CoA:acetyl-CoA C-acyltransferase (EC 2.3.1.16), encoded by scaffold00006_21647_20463.
- NAD + (Hydroxymethylphenyl)succinyl-CoA <=> H+ + NADH + Benzoylsuccinyl-CoA in the cytosol. (3S)-3-Hydroxyacyl-CoA:NAD+ oxidoreductase (EC 1.1.1.35), encoded by scaffold00006_20334_19495.
- H+ + NADH + 3-Oxoadipyl-CoA => NAD + (3S)-3-Hydroxyadipyl-CoA in the cytosol. (S)-3-hydroxyacyl-CoA:NAD+ oxidoreductase (EC 1.1.1.157), encoded by scaffold00006_20334_19495.
- NAD + 3-Hydroxy-5-methylhex-4-enoyl-CoA <=> H+ + NADH + 5-Methyl-3-oxo-4-hexenoyl-CoA in the cytosol. 3-hydroxy-5-methylhex-4-enoyl-CoA:NAD+ oxidoreductase (EC 1.1.1.35), encoded by scaffold00006_20334_19495.
- NAD + (S)-3-Hydroxyoctadecanoyl-CoA => H+ + NADH + 3-Oxostearoyl-CoA in the cytosol. 3-hydroxyacyl-CoA dehydrogenase (3-oxooctadecanoyl-CoA) (EC 1.1.1.35), encoded by scaffold00006_20334_19495.
- CoA + 3-Oxostearoyl-CoA => H+ + Acetyl-CoA + Palmitoyl-CoA in the cytosol. 3-ketoacyl-CoA thiolase (EC 2.3.1.16), encoded by scaffold00006_21647_20463.
- NAD + (2R)-3-hydroxy-2-methylpropanoate <=> H+ + NADH + (2S)-2-methyl-3-oxopropanoate in the cytosol. 3-Hydroxy-2-methylpropanoate:NAD+ oxidoreductase (EC 1.1.1.35), encoded by scaffold00006_20334_19495.